Histidine metabolism in Pseudomonas putida KT2440
Subsystem of RA3 (SystemsBioinformatics/pub-data), a genome-scale metabolic model of Pseudomonas putida KT2440. It holds 17 reactions and 25 genes.

reaction | equation | compartment | EC | gene rule | PMID
1-(5-phospho-D-ribosyl)-ATP:diphosphate phospho-alpha-D-ribosyl-transferase | Diphosphate + 1-(5-Phospho-D-ribosyl)-ATP <=> ATP + 5-Phospho-alpha-D-ribose 1-diphosphate | system | 2.4.2.17 | PP_0965 or PP_4890 | -
4-imidazolone-5-propanoate amidohydrolase | H2O + 4-Imidazolone-5-propanoate <=> N-Formimino-L-glutamate | system | 3.5.2.7 | PP_5030 | -
N-Formimino-L-glutamate iminohydrolase | H2O + N-Formimino-L-glutamate => Ammonia + N-Formyl-L-glutamate | system | 3.5.3.13 | PP_5036 | -
N-Formyl-L-glutamate amidohydrolase | H2O + N-Formyl-L-glutamate <=> L-Glutamate + Formate | system | 3.5.1.68 | PP_5029 | -
5-Amino-2-oxopentanoate:2-oxoglutarate aminotransferase | 2-Oxoglutarate + L-Histidinol phosphate <=> L-Glutamate + 3-(Imidazol-4-yl)-2-oxopropyl phosphate | system | 2.6.1.9 | PP_0967 | -
Imidazole-glycerol-3-phosphate synthase | L-Glutamine + N-(5'-Phospho-D-1'-ribulosylformimino)-5-amino-1-(5''-phospho-D-ribosyl)-4-imidazolecarboxamide <=> L-Glutamate + D-erythro-1-(Imidazol-4-yl)glycerol 3-phosphate + 1-(5'-Phosphoribosyl)-5-amino-4-imidazolecarboxamide | system | 2.4.2.-, 4.1.3.- | PP_0293 or PP_0290 | -
D-erythro-1-(Imidazol-4-yl)glycerol 3-phosphate hydro-lyase | D-erythro-1-(Imidazol-4-yl)glycerol 3-phosphate <=> H2O + 3-(Imidazol-4-yl)-2-oxopropyl phosphate | system | 4.2.1.19 | PP_0289 | -
4,5-Dihydro-4-oxo-5-imidazolepropanoate hydro-lyase | 4-Imidazolone-5-propanoate <=> H2O + Urocanate | system | 4.2.1.49 | PP_5033 | -
L-histidine ammonia-lyase (urocanate-forming) | L-Histidine <=> Ammonia + Urocanate | system | 4.3.1.3 | PP_5032 | -
L-histidinol-phosphate phosphohydrolase | H2O + L-Histidinol phosphate <=> Orthophosphate + L-Histidinol | system | 3.1.3.15 | PP_0289 or PP_3157 | -
L-Histidinol:NAD+ oxidoreductase | NAD+ + L-Histidinol <=> NADH + H+ + L-Histidinal | system | 1.1.1.23 | PP_0966 | -
L-histidinal:NAD+ oxidoreductase | H2O + NAD+ + L-Histidinal <=> NADH + H+ + L-Histidine | system | 1.1.1.23 | PP_0966 | -
L-histidine carboxy-lyase (histamine-forming) | L-Histidine <=> CO2 + Histamine | system | 4.1.1.22, 4.1.1.28 | PP_2552 | -
1-(5-phospho-D-ribosyl)-AMP 1,6-hydrolase | H2O + Phosphoribosyl-AMP <=> 5-(5-Phospho-D-ribosylaminoformimino)-1-(5-phosphoribosyl)-imidazole-4-carboxamide | system | 3.5.4.19 | PP_5014 | -
N-(5'-phospho-D-ribosylformimino)-5-amino-1- (5''-phospho-D-ribosyl)-4-imidazolecarboxamide ketol-isomerase; | 5-(5-Phospho-D-ribosylaminoformimino)-1-(5-phosphoribosyl)-imidazole-4-carboxamide <=> N-(5'-Phospho-D-1'-ribulosylformimino)-5-amino-1-(5''-phospho-D-ribosyl)-4-imidazolecarboxamide | system | 5.3.1.16 | PP_0292 | -
Imidazole acetaldehyde:NAD+ oxidoreductase | H2O + NAD+ + Imidazole-4-acetaldehyde => NADH + H+ + Imidazole-4-acetate | system | 1.2.1.3 | PP_2487 or PP_3646 or PP_1948 or PP_5372 or PP_2694 or PP_5120 or PP_5258 | -
N-methylhistamine:oxygen oxidoreductase (deaminating) | H2O + Oxygen + N-Methylhistamine => Ammonia + Hydrogen peroxide + Methylimidazole acetaldehyde | system | 1.4.3.4, 1.4.3.22 | PP_4983 or PP_4155 | -

Genes: PP_5029, PP_0965, PP_4890, PP_0966, PP_2552, PP_5032, PP_5036, PP_5030, PP_5033, PP_0289, PP_3157, PP_0967, PP_5014, PP_2487, PP_3646, PP_1948, PP_5372, PP_2694, PP_5120, PP_5258, PP_0293, PP_0290, PP_0292, PP_4983, PP_4155